One subsystem of modelKMX_PH20 (edkerk/pcSecYeastSpecies), a genome-scale metabolic model of an organism or community that the file does not name: 21473 reactions and 269 genes (part 45 of 102).
The model file names no subsystems; reactions are grouped by the subsystem or pathway that their identifiers have in BiGG, VMH, KEGG or MetaCyc, so a group may be only a fragment of its pathway.

- KLMA_10547_folding [cell envelope] -> r 1323 3 fwd complex [cytoplasm]. r_1323_3_fwd_complex_formation, no gene assigned.
- KLMA_10547_folding [cell envelope] -> r 1323 3 rvs complex [cytoplasm]. r_1323_3_rvs_complex_formation, no gene assigned.
- KLMA_10547_folding [cell envelope] -> r 1324 3 fwd complex [cytoplasm]. r_1324_3_fwd_complex_formation, no gene assigned.
- KLMA_10547_folding [cell envelope] -> r 1324 3 rvs complex [cytoplasm]. r_1324_3_rvs_complex_formation, no gene assigned.
- KLMA_10547_folding [cell envelope] -> r 1326 3 fwd complex [cytoplasm]. r_1326_3_fwd_complex_formation, no gene assigned.
- KLMA_10547_folding [cell envelope] -> r 1326 3 rvs complex [cytoplasm]. r_1326_3_rvs_complex_formation, no gene assigned.
- KLMA_10547_folding [cell envelope] -> r 1331 3 fwd complex [cytoplasm]. r_1331_3_fwd_complex_formation, no gene assigned.
- KLMA_10547_folding [cell envelope] -> r 1331 3 rvs complex [cytoplasm]. r_1331_3_rvs_complex_formation, no gene assigned.
- KLMA_10547_folding [cell envelope] -> r 1334 3 fwd complex [cytoplasm]. r_1334_3_fwd_complex_formation, no gene assigned.
- KLMA_10547_folding [cell envelope] -> r 1334 3 rvs complex [cytoplasm]. r_1334_3_rvs_complex_formation, no gene assigned.
- KLMA_10547_folding [cell envelope] -> r 1335 3 fwd complex [cytoplasm]. r_1335_3_fwd_complex_formation, no gene assigned.
- KLMA_10547_folding [cell envelope] -> r 1335 3 rvs complex [cytoplasm]. r_1335_3_rvs_complex_formation, no gene assigned.
- KLMA_10547_folding [cell envelope] -> r 1336 3 fwd complex [cytoplasm]. r_1336_3_fwd_complex_formation, no gene assigned.
- KLMA_10547_folding [cell envelope] -> r 1336 3 rvs complex [cytoplasm]. r_1336_3_rvs_complex_formation, no gene assigned.
- KLMA_10547_folding [cell envelope] -> r 1337 3 fwd complex [cytoplasm]. r_1337_3_fwd_complex_formation, no gene assigned.
- KLMA_10547_folding [cell envelope] -> r 1337 3 rvs complex [cytoplasm]. r_1337_3_rvs_complex_formation, no gene assigned.
- KLMA_10547_folding [cell envelope] -> r 1338 3 fwd complex [cytoplasm]. r_1338_3_fwd_complex_formation, no gene assigned.
- KLMA_10547_folding [cell envelope] -> r 1338 3 rvs complex [cytoplasm]. r_1338_3_rvs_complex_formation, no gene assigned.
- KLMA_10547_folding [cell envelope] -> r 1339 3 fwd complex [cytoplasm]. r_1339_3_fwd_complex_formation, no gene assigned.
- KLMA_10547_folding [cell envelope] -> r 1339 3 rvs complex [cytoplasm]. r_1339_3_rvs_complex_formation, no gene assigned.
- KLMA_10547_folding [cell envelope] -> r 1343 3 fwd complex [cytoplasm]. r_1343_3_fwd_complex_formation, no gene assigned.
- KLMA_10547_folding [cell envelope] -> r 1343 3 rvs complex [cytoplasm]. r_1343_3_rvs_complex_formation, no gene assigned.
- KLMA_10547_folding [cell envelope] -> r 1344 3 fwd complex [cytoplasm]. r_1344_3_fwd_complex_formation, no gene assigned.
- KLMA_10547_folding [cell envelope] -> r 1344 3 rvs complex [cytoplasm]. r_1344_3_rvs_complex_formation, no gene assigned.
- KLMA_10547_folding [cell envelope] -> r 1350 3 fwd complex [cytoplasm]. r_1350_3_fwd_complex_formation, no gene assigned.
- KLMA_10547_folding [cell envelope] -> r 1350 3 rvs complex [cytoplasm]. r_1350_3_rvs_complex_formation, no gene assigned.
- KLMA_10547_folding [cell envelope] -> r 1355 3 fwd complex [cytoplasm]. r_1355_3_fwd_complex_formation, no gene assigned.
- KLMA_10547_folding [cell envelope] -> r 1355 3 rvs complex [cytoplasm]. r_1355_3_rvs_complex_formation, no gene assigned.
- KLMA_10547_folding [cell envelope] -> r 1380 3 fwd complex [cytoplasm]. r_1380_3_fwd_complex_formation, no gene assigned.
- KLMA_10547_folding [cell envelope] -> r 1380 3 rvs complex [cytoplasm]. r_1380_3_rvs_complex_formation, no gene assigned.
- KLMA_10547_folding [cell envelope] -> r 1381 3 fwd complex [cytoplasm]. r_1381_3_fwd_complex_formation, no gene assigned.
- KLMA_10547_folding [cell envelope] -> r 1381 3 rvs complex [cytoplasm]. r_1381_3_rvs_complex_formation, no gene assigned.
- KLMA_10547_folding [cell envelope] -> r 1382 4 fwd complex [cytoplasm]. r_1382_4_fwd_complex_formation, no gene assigned.
- KLMA_10547_folding [cell envelope] -> r 1382 4 rvs complex [cytoplasm]. r_1382_4_rvs_complex_formation, no gene assigned.
- KLMA_10547_folding [cell envelope] -> r 1390 3 fwd complex [cytoplasm]. r_1390_3_fwd_complex_formation, no gene assigned.
- KLMA_10547_folding [cell envelope] -> r 1390 3 rvs complex [cytoplasm]. r_1390_3_rvs_complex_formation, no gene assigned.
- KLMA_10547_folding [cell envelope] -> r 1392 3 fwd complex [cytoplasm]. r_1392_3_fwd_complex_formation, no gene assigned.
- KLMA_10547_folding [cell envelope] -> r 1392 3 rvs complex [cytoplasm]. r_1392_3_rvs_complex_formation, no gene assigned.
- KLMA_10547_folding [cell envelope] -> r 1395 3 fwd complex [cytoplasm]. r_1395_3_fwd_complex_formation, no gene assigned.
- KLMA_10547_folding [cell envelope] -> r 1395 3 rvs complex [cytoplasm]. r_1395_3_rvs_complex_formation, no gene assigned.
- KLMA_10547_folding [cell envelope] -> r 1398 3 fwd complex [cytoplasm]. r_1398_3_fwd_complex_formation, no gene assigned.
- KLMA_10547_folding [cell envelope] -> r 1398 3 rvs complex [cytoplasm]. r_1398_3_rvs_complex_formation, no gene assigned.
- KLMA_10547_folding [cell envelope] -> r 1426 3 fwd complex [cytoplasm]. r_1426_3_fwd_complex_formation, no gene assigned.
- KLMA_10547_folding [cell envelope] -> r 1426 3 rvs complex [cytoplasm]. r_1426_3_rvs_complex_formation, no gene assigned.
- KLMA_10547_folding [cell envelope] -> r 1434 3 fwd complex [cytoplasm]. r_1434_3_fwd_complex_formation, no gene assigned.
- KLMA_10547_folding [cell envelope] -> r 1434 3 rvs complex [cytoplasm]. r_1434_3_rvs_complex_formation, no gene assigned.
- KLMA_10547_folding [cell envelope] -> r 1562 3 fwd complex [cytoplasm]. r_1562_3_fwd_complex_formation, no gene assigned.
- KLMA_10547_folding [cell envelope] -> r 1562 3 rvs complex [cytoplasm]. r_1562_3_rvs_complex_formation, no gene assigned.
- H2O [cytoplasm] + KLMA 10559 translocate 3 [cytoplasm] -> KLMA_10559 [endoplasmic reticulum] + KLMA_10559_sp [endoplasmic reticulum]. KLMA_10559 Signal peptidase, no gene assigned.
- 3 dolichyl D-mannosyl phosphate [endoplasmic reticulum] + KLMA_10559 [endoplasmic reticulum] -> 3 dolichyl phosphate[endoplasmic reticulum] + KLMA_10559_OG_M1 [endoplasmic reticulum]. KLMA_10559_OG_EROG_Pmt2p_Pmt5p_Pmt1p_Pmt6p_Pmt4p_Pmt3p_complex ER O-glycosylation, no gene assigned.
- KLMA_10559_sp [endoplasmic reticulum] -> KLMA 10559 sp [cytoplasm]. KLMA_10559_export sp to cytosol, no gene assigned.
- 8 Ubiquitin for Transfer [cytoplasm] + KLMA_10559_OG_M1_M9_misf_G5 [endoplasmic reticulum] -> 8 Ubiquitin [cytoplasm] + KLMA 10559 OG M1 M9 misf G6 [cytoplasm]. KLMA_10559_OG_M1_M9_Survaliancecplx formation of misfoled protein_Yos9p_Hrd1p_Hrd3p, no gene assigned.
- KLMA 10559 OG M1 M9 misf G6 [cytoplasm] -> 10 N-acetyl-alpha-D-glucosamine 1-phosphate [cytoplasm] + 38 D-mannose [endoplasmic reticulum] + KLMA 10559 misfolding [cytoplasm]. KLMA 10559 OG M1 M9 ERAD sec Dsk2p Rad23p Png1p Uba1p complex, no gene assigned.
- 4 H2O [cytoplasm] + 4 GTP [cytoplasm] + KLMA 10559 OG M1 M8 GNG G4 GOG G2 mature[Golgi] [Golgi] -> 4 H+ [cytoplasm] + 4 phosphate [cytoplasm] + 4 GDP [cytoplasm] + KLMA 10559 OG M1 M8 GNG G4 GOG G2 mature CPY G1 [vacuole]. KLMA 10559 OG M1 M8 GNG G4 GOG G2 mature CPYI Gga1p Gga2p Arf1p Apl4p Apl2p Apm1p Aps1p Chc1p Clc1p Pep12p Vps45p Vps5p Swa2p, no gene assigned.
- ATP [cytoplasm] + H2O [cytoplasm] + KLMA 10559 OG M1 M8 GNG G4 GOG G2 mature CPY G1 [vacuole] -> H+ [cytoplasm] + ADP [cytoplasm] + phosphate [cytoplasm] + KLMA 10559 folding [vacuole]. KLMA 10559 OG M1 M8 GNG G4 GOG G2 mature CPYII Vps4p Vps27p Apl6p Aps3p Apm3p Apl5p Vam3p, no gene assigned.
- KLMA 10559 folding [vacuole] -> r 0460 complex [cytoplasm]. r_0460_complex_formation, no gene assigned.
- KLMA 10559 folding [vacuole] -> r 0524 complex [cytoplasm]. r_0524_complex_formation, no gene assigned.
- KLMA 10559 folding [vacuole] -> r 0933 complex [cytoplasm]. r_0933_complex_formation, no gene assigned.
- KLMA 10559 folding [vacuole] -> r 0953 1 complex [cytoplasm]. r_0953_1_complex_formation, no gene assigned.
- KLMA 10559 folding [vacuole] -> r 0965 1 complex [cytoplasm]. r_0965_1_complex_formation, no gene assigned.
- KLMA 10559 folding [vacuole] -> r 0976 complex [cytoplasm]. r_0976_complex_formation, no gene assigned.
- KLMA 10564 peptide [cytoplasm] -> KLMA 10564 peptide [mitochondrion]. Importing KLMA_10564 into m, no gene assigned.
- KLMA 10564 subunit [mitochondrion] -> KLMA 10564 subunit [cytoplasm]. export KLMA_10564 subunit from m, no gene assigned.
- KLMA 10581 peptide [cytoplasm] -> KLMA_10581_peptide [mitochondrial membrane]. Importing KLMA_10581 into mm, no gene assigned.
- KLMA_10581_subunit [mitochondrial membrane] -> KLMA 10581 subunit [cytoplasm]. export KLMA_10581 subunit from mm, no gene assigned.
- H2O [cytoplasm] + KLMA 10598 translocate 3 [cytoplasm] -> KLMA_10598 [endoplasmic reticulum] + KLMA_10598_sp [endoplasmic reticulum]. KLMA_10598 Signal peptidase, no gene assigned.
- KLMA_10598_sp [endoplasmic reticulum] -> KLMA 10598 sp [cytoplasm]. KLMA_10598_export sp to cytosol, no gene assigned.
- 8 Ubiquitin for Transfer [cytoplasm] + KLMA_10598_misf_G5 [endoplasmic reticulum] -> 8 Ubiquitin [cytoplasm] + KLMA 10598 misf G6 [cytoplasm]. KLMA_10598_ERADM_sec_Sbh1p_Sss1p_Ssh1p_Cdc48p_Ubx2p_Ufd1p_Npl4p_complex, no gene assigned.
- 2 H2O [cytoplasm] + 2 GTP [cytoplasm] + KLMA 10598 mature[Golgi] [Golgi] -> 2 H+ [cytoplasm] + 2 phosphate [cytoplasm] + 2 GDP [cytoplasm] + KLMA 10598 mature COPI G1 [cytoplasm]. KLMA 10598 mature GLER COPI formation Arf1p Gea1p Gea2p Rer1p Erd2p Cop1p Sec26p Sec27p Sec21p Ret2p Sec28p Ret3p, no gene assigned.
- KLMA 10598 mature COPI G1 [cytoplasm] -> KLMA_10598_mature [endoplasmic reticulum]. KLMA 10598 mature GLER COPI uncoating and fission Rer1p Ret2p Cop1p Sec27p Sec21p Bet1p, no gene assigned.
- H2O [cytoplasm] + KLMA 10599 translocate 3 [cytoplasm] -> KLMA_10599 [endoplasmic reticulum] + KLMA_10599_sp [endoplasmic reticulum]. KLMA_10599 Signal peptidase, no gene assigned.
- dolichyl D-mannosyl phosphate [endoplasmic reticulum] + KLMA_10599 [endoplasmic reticulum] -> dolichyl phosphate[endoplasmic reticulum] + KLMA_10599_OG_M1 [endoplasmic reticulum]. KLMA_10599_OG_EROG_Pmt2p_Pmt5p_Pmt1p_Pmt6p_Pmt4p_Pmt3p_complex ER O-glycosylation, no gene assigned.
- KLMA_10599_sp [endoplasmic reticulum] -> KLMA 10599 sp [cytoplasm]. KLMA_10599_export sp to cytosol, no gene assigned.
- 8 Ubiquitin for Transfer [cytoplasm] + KLMA_10599_OG_M1_M9_misf_G5 [endoplasmic reticulum] -> 8 Ubiquitin [cytoplasm] + KLMA 10599 OG M1 M9 misf G6 [cytoplasm]. KLMA 10599 OG M1 M9 ERADM sec Sbh1p Sss1p Ssh1p Cdc48p Ubx2p Ufd1p Npl4p complex, no gene assigned.
- KLMA 10599 OG M1 M9 misf G6 [cytoplasm] -> 6 N-acetyl-alpha-D-glucosamine 1-phosphate [cytoplasm] + 22 D-mannose [endoplasmic reticulum] + KLMA 10599 misfolding [cytoplasm]. KLMA 10599 OG M1 M9 ERAD sec Dsk2p Rad23p Png1p Uba1p complex, no gene assigned.
- 2 H2O [cytoplasm] + 2 GTP [cytoplasm] + KLMA 10599 OG M1 M8 GNG G4 GOG G2 mature[Golgi] [Golgi] -> 2 H+ [cytoplasm] + 2 phosphate [cytoplasm] + 2 GDP [cytoplasm] + KLMA 10599 OG M1 M8 GNG G4 GOG G2 mature COPI G1 [cytoplasm]. KLMA 10599 OG M1 M8 GNG G4 GOG G2 mature GLER COPI formation Arf1p Gea1p Gea2p Rer1p Erd2p Cop1p Sec26p Sec27p Sec21p Ret2p Sec28p Ret3p, no gene assigned.
- KLMA 10599 OG M1 M8 GNG G4 GOG G2 mature COPI G1 [cytoplasm] -> KLMA_10599_mature [endoplasmic reticulum]. KLMA 10599 OG M1 M8 GNG G4 GOG G2 mature GLER COPI uncoating and fission Rer1p Ret2p Cop1p Sec27p Sec21p Bet1p, no gene assigned.
- KLMA 10621 peptide [cytoplasm] -> KLMA 10621 peptide [mitochondrion]. Importing KLMA_10621 into m, no gene assigned.
- KLMA 10621 subunit [mitochondrion] -> KLMA 10621 subunit [cytoplasm]. export KLMA_10621 subunit from m, no gene assigned.
- KLMA 10626 peptide [cytoplasm] -> KLMA 10626 peptide [mitochondrion]. Importing KLMA_10626 into m, no gene assigned.
- KLMA 10626 subunit [mitochondrion] -> KLMA 10626 subunit [cytoplasm]. export KLMA_10626 subunit from m, no gene assigned.
- H2O [cytoplasm] + KLMA 10635 translocate 3 [cytoplasm] -> KLMA_10635 [endoplasmic reticulum] + KLMA_10635_sp [endoplasmic reticulum]. KLMA_10635 Signal peptidase, no gene assigned.
- KLMA_10635_sp [endoplasmic reticulum] -> KLMA 10635 sp [cytoplasm]. KLMA_10635_export sp to cytosol, no gene assigned.
- 8 Ubiquitin for Transfer [cytoplasm] + KLMA_10635_M9_misf_G5 [endoplasmic reticulum] -> 8 Ubiquitin [cytoplasm] + KLMA 10635 M9 misf G6 [cytoplasm]. KLMA_10635_M9_Survaliancecplx formation of misfoled protein_Yos9p_Hrd1p_Hrd3p, no gene assigned.
- KLMA 10635 M9 misf G6 [cytoplasm] -> 6 N-acetyl-alpha-D-glucosamine 1-phosphate [cytoplasm] + 21 D-mannose [endoplasmic reticulum] + KLMA 10635 misfolding [cytoplasm]. KLMA 10635 M9 ERAD sec Dsk2p Rad23p Png1p Uba1p complex, no gene assigned.
- H2O [cytoplasm] + GTP [cytoplasm] + KLMA 10635 M8 GNG G4 mature[Golgi] [Golgi] -> H+ [cytoplasm] + phosphate [cytoplasm] + GDP [cytoplasm] + KLMA_10635_folding [cell envelope]. KLMA 10635 M8 GNG G4 mature LDSV Arf1p Sec3p Sec5p Sec6p Sec8p Sec10p Sec15p Exo70p Exo84p Sec4p Chc1p Clc1p, no gene assigned.
- KLMA_10635_folding [cell envelope] -> r 1310 1 fwd complex [cytoplasm]. r_1310_1_fwd_complex_formation, no gene assigned.
- KLMA_10635_folding [cell envelope] -> r 1310 1 rvs complex [cytoplasm]. r_1310_1_rvs_complex_formation, no gene assigned.
- KLMA_10635_folding [cell envelope] -> r 1360 1 fwd complex [cytoplasm]. r_1360_1_fwd_complex_formation, no gene assigned.
- KLMA_10635_folding [cell envelope] -> r 1360 1 rvs complex [cytoplasm]. r_1360_1_rvs_complex_formation, no gene assigned.
- KLMA_10635_folding [cell envelope] -> r 1478 2 fwd complex [cytoplasm]. r_1478_2_fwd_complex_formation, no gene assigned.
- KLMA_10635_folding [cell envelope] -> r 1478 2 rvs complex [cytoplasm]. r_1478_2_rvs_complex_formation, no gene assigned.
- KLMA 10640 peptide [cytoplasm] -> KLMA 10640 peptide [peroxisome]. Importing KLMA_10640 into p, no gene assigned.
- KLMA 10640 subunit [peroxisome] -> KLMA 10640 subunit [cytoplasm]. export KLMA_10640 subunit from p, no gene assigned.
- H2O [cytoplasm] + KLMA 10649 translocate 3 [cytoplasm] -> KLMA_10649 [endoplasmic reticulum] + KLMA_10649_sp [endoplasmic reticulum]. KLMA_10649 Signal peptidase, no gene assigned.
- KLMA_10649_sp [endoplasmic reticulum] -> KLMA 10649 sp [cytoplasm]. KLMA_10649_export sp to cytosol, no gene assigned.
- 8 Ubiquitin for Transfer [cytoplasm] + KLMA_10649_M9_misf_G5 [endoplasmic reticulum] -> 8 Ubiquitin [cytoplasm] + KLMA 10649 M9 misf G6 [cytoplasm]. KLMA_10649_M9_Survaliancecplx formation of misfoled protein_Yos9p_Hrd1p_Hrd3p, no gene assigned.
- KLMA 10649 M9 misf G6 [cytoplasm] -> 12 N-acetyl-alpha-D-glucosamine 1-phosphate [cytoplasm] + 42 D-mannose [endoplasmic reticulum] + KLMA 10649 misfolding [cytoplasm]. KLMA 10649 M9 ERAD sec Dsk2p Rad23p Png1p Uba1p complex, no gene assigned.
- KLMA 10649 M8 GNG G4 mature[Golgi] [Golgi] -> KLMA 10649 folding [mitochondrion]. KLMA 10649 M8 GNG G4 mature transportFromGolgiToOthercompartment, no gene assigned.
- KLMA 10649 folding [mitochondrion] -> r 0123 1 complex [cytoplasm]. r_0123_1_complex_formation, no gene assigned.
- 37 ATP [cytoplasm] + 37 H2O [cytoplasm] + KLMA 10653 translocate 3 [cytoplasm] -> 37 H+ [cytoplasm] + 37 ADP [cytoplasm] + 37 phosphate [cytoplasm] + KLMA_10653 [endoplasmic reticulum]. KLMA_10653_Post_translation_PSTA_sec_BIP_NEFS_complex, no gene assigned.
- 8 Ubiquitin for Transfer [cytoplasm] + KLMA_10653_misf_G5 [endoplasmic reticulum] -> 8 Ubiquitin [cytoplasm] + KLMA 10653 misf G6 [cytoplasm]. KLMA_10653_Survaliancecplx formation of misfoled protein_Yos9p_Hrd1p_Hrd3p, no gene assigned.
- H2O [cytoplasm] + GTP [cytoplasm] + KLMA 10653 mature[Golgi] [Golgi] -> H+ [cytoplasm] + phosphate [cytoplasm] + GDP [cytoplasm] + KLMA_10653_folding [cell envelope]. KLMA 10653 mature LDSV Arf1p Sec3p Sec5p Sec6p Sec8p Sec10p Sec15p Exo70p Exo84p Sec4p Chc1p Clc1p, no gene assigned.
- KLMA_10653_folding [cell envelope] -> r 1220 5 complex [cytoplasm]. r_1220_5_complex_formation, no gene assigned.
- KLMA_10653_folding [cell envelope] -> r 1221 4 complex [cytoplasm]. r_1221_4_complex_formation, no gene assigned.
- KLMA_10653_folding [cell envelope] -> r 1224 4 complex [cytoplasm]. r_1224_4_complex_formation, no gene assigned.
- KLMA_10653_folding [cell envelope] -> r 1226 4 complex [cytoplasm]. r_1226_4_complex_formation, no gene assigned.
- KLMA_10653_folding [cell envelope] -> r 1233 4 complex [cytoplasm]. r_1233_4_complex_formation, no gene assigned.
- KLMA_10653_folding [cell envelope] -> r 1235 4 complex [cytoplasm]. r_1235_4_complex_formation, no gene assigned.
- KLMA_10653_folding [cell envelope] -> r 1237 4 complex [cytoplasm]. r_1237_4_complex_formation, no gene assigned.
- KLMA_10653_folding [cell envelope] -> r 1238 5 complex [cytoplasm]. r_1238_5_complex_formation, no gene assigned.
- KLMA_10653_folding [cell envelope] -> r 1239 4 complex [cytoplasm]. r_1239_4_complex_formation, no gene assigned.
- KLMA_10653_folding [cell envelope] -> r 1243 7 complex [cytoplasm]. r_1243_7_complex_formation, no gene assigned.
- KLMA_10653_folding [cell envelope] -> r 1244 5 complex [cytoplasm]. r_1244_5_complex_formation, no gene assigned.
- KLMA_10653_folding [cell envelope] -> r 1245 4 complex [cytoplasm]. r_1245_4_complex_formation, no gene assigned.
- KLMA_10653_folding [cell envelope] -> r 1246 5 complex [cytoplasm]. r_1246_5_complex_formation, no gene assigned.
- KLMA_10653_folding [cell envelope] -> r 1247 4 complex [cytoplasm]. r_1247_4_complex_formation, no gene assigned.
- KLMA_10653_folding [cell envelope] -> r 1248 8 complex [cytoplasm]. r_1248_8_complex_formation, no gene assigned.
- KLMA_10653_folding [cell envelope] -> r 1249 4 complex [cytoplasm]. r_1249_4_complex_formation, no gene assigned.
- KLMA_10653_folding [cell envelope] -> r 1250 5 complex [cytoplasm]. r_1250_5_complex_formation, no gene assigned.
- KLMA_10653_folding [cell envelope] -> r 1251 4 complex [cytoplasm]. r_1251_4_complex_formation, no gene assigned.
- KLMA_10653_folding [cell envelope] -> r 1252 5 complex [cytoplasm]. r_1252_5_complex_formation, no gene assigned.
- KLMA_10653_folding [cell envelope] -> r 1253 4 complex [cytoplasm]. r_1253_4_complex_formation, no gene assigned.
- KLMA_10653_folding [cell envelope] -> r 1254 5 complex [cytoplasm]. r_1254_5_complex_formation, no gene assigned.
- KLMA_10653_folding [cell envelope] -> r 1255 4 complex [cytoplasm]. r_1255_4_complex_formation, no gene assigned.
- KLMA_10653_folding [cell envelope] -> r 1256 8 complex [cytoplasm]. r_1256_8_complex_formation, no gene assigned.
- KLMA_10653_folding [cell envelope] -> r 1257 4 complex [cytoplasm]. r_1257_4_complex_formation, no gene assigned.
- KLMA_10653_folding [cell envelope] -> r 1258 5 complex [cytoplasm]. r_1258_5_complex_formation, no gene assigned.
- KLMA_10653_folding [cell envelope] -> r 1259 4 complex [cytoplasm]. r_1259_4_complex_formation, no gene assigned.
- KLMA_10653_folding [cell envelope] -> r 1260 8 complex [cytoplasm]. r_1260_8_complex_formation, no gene assigned.
- KLMA_10653_folding [cell envelope] -> r 1261 4 complex [cytoplasm]. r_1261_4_complex_formation, no gene assigned.
- KLMA_10653_folding [cell envelope] -> r 1262 5 complex [cytoplasm]. r_1262_5_complex_formation, no gene assigned.
- KLMA_10653_folding [cell envelope] -> r 1263 4 complex [cytoplasm]. r_1263_4_complex_formation, no gene assigned.
- KLMA_10653_folding [cell envelope] -> r 1264 5 complex [cytoplasm]. r_1264_5_complex_formation, no gene assigned.
- KLMA_10653_folding [cell envelope] -> r 1265 4 complex [cytoplasm]. r_1265_4_complex_formation, no gene assigned.
- KLMA_10653_folding [cell envelope] -> r 1266 5 complex [cytoplasm]. r_1266_5_complex_formation, no gene assigned.
- KLMA_10653_folding [cell envelope] -> r 1267 4 complex [cytoplasm]. r_1267_4_complex_formation, no gene assigned.
- KLMA_10653_folding [cell envelope] -> r 1268 5 complex [cytoplasm]. r_1268_5_complex_formation, no gene assigned.
- KLMA_10653_folding [cell envelope] -> r 1269 4 complex [cytoplasm]. r_1269_4_complex_formation, no gene assigned.
- KLMA_10653_folding [cell envelope] -> r 1270 5 complex [cytoplasm]. r_1270_5_complex_formation, no gene assigned.
- KLMA_10653_folding [cell envelope] -> r 1271 4 complex [cytoplasm]. r_1271_4_complex_formation, no gene assigned.
- KLMA_10653_folding [cell envelope] -> r 1272 5 complex [cytoplasm]. r_1272_5_complex_formation, no gene assigned.
- KLMA_10653_folding [cell envelope] -> r 1273 4 complex [cytoplasm]. r_1273_4_complex_formation, no gene assigned.
- KLMA_10653_folding [cell envelope] -> r 1274 5 complex [cytoplasm]. r_1274_5_complex_formation, no gene assigned.
- KLMA_10653_folding [cell envelope] -> r 1275 4 complex [cytoplasm]. r_1275_4_complex_formation, no gene assigned.
- KLMA_10653_folding [cell envelope] -> r 1282 5 complex [cytoplasm]. r_1282_5_complex_formation, no gene assigned.
- KLMA_10653_folding [cell envelope] -> r 1283 4 complex [cytoplasm]. r_1283_4_complex_formation, no gene assigned.
- KLMA_10653_folding [cell envelope] -> r 1284 5 complex [cytoplasm]. r_1284_5_complex_formation, no gene assigned.
- KLMA_10653_folding [cell envelope] -> r 1285 4 complex [cytoplasm]. r_1285_4_complex_formation, no gene assigned.
- KLMA_10653_folding [cell envelope] -> r 1293 4 complex [cytoplasm]. r_1293_4_complex_formation, no gene assigned.
- KLMA_10653_folding [cell envelope] -> r 1294 5 complex [cytoplasm]. r_1294_5_complex_formation, no gene assigned.
- KLMA_10653_folding [cell envelope] -> r 1295 4 complex [cytoplasm]. r_1295_4_complex_formation, no gene assigned.
- KLMA_10653_folding [cell envelope] -> r 1297 7 complex [cytoplasm]. r_1297_7_complex_formation, no gene assigned.
- 16 ATP [cytoplasm] + 16 H2O [cytoplasm] + KLMA 10654 translocate 3 [cytoplasm] -> 16 H+ [cytoplasm] + 16 ADP [cytoplasm] + 16 phosphate [cytoplasm] + KLMA_10654 [endoplasmic reticulum]. KLMA_10654_Post_translation_PSTA_sec_BIP_NEFS_complex, no gene assigned.
- 8 Ubiquitin for Transfer [cytoplasm] + KLMA_10654_misf_G5 [endoplasmic reticulum] -> 8 Ubiquitin [cytoplasm] + KLMA 10654 misf G6 [cytoplasm]. KLMA_10654_Survaliancecplx formation of misfoled protein_Yos9p_Hrd1p_Hrd3p, no gene assigned.
- H2O [cytoplasm] + GTP [cytoplasm] + KLMA 10654 mature[Golgi] [Golgi] -> H+ [cytoplasm] + phosphate [cytoplasm] + GDP [cytoplasm] + KLMA_10654_folding [cell envelope]. KLMA 10654 mature LDSV Arf1p Sec3p Sec5p Sec6p Sec8p Sec10p Sec15p Exo70p Exo84p Sec4p Chc1p Clc1p, no gene assigned.
- KLMA_10654_folding [cell envelope] -> r 1394 5 fwd complex [cytoplasm]. r_1394_5_fwd_complex_formation, no gene assigned.
- KLMA_10654_folding [cell envelope] -> r 1394 5 rvs complex [cytoplasm]. r_1394_5_rvs_complex_formation, no gene assigned.
- KLMA_10654_folding [cell envelope] -> r 1396 2 complex [cytoplasm]. r_1396_2_complex_formation, no gene assigned.
- KLMA_10654_folding [cell envelope] -> r 1404 2 complex [cytoplasm]. r_1404_2_complex_formation, no gene assigned.
- 39 ATP [cytoplasm] + 39 H2O [cytoplasm] + KLMA 10655 translocate 3 [cytoplasm] -> 39 H+ [cytoplasm] + 39 ADP [cytoplasm] + 39 phosphate [cytoplasm] + KLMA_10655 [endoplasmic reticulum]. KLMA_10655_Post_translation_PSTA_sec_BIP_NEFS_complex, no gene assigned.
- 8 Ubiquitin for Transfer [cytoplasm] + KLMA_10655_misf_G5 [endoplasmic reticulum] -> 8 Ubiquitin [cytoplasm] + KLMA 10655 misf G6 [cytoplasm]. KLMA_10655_Survaliancecplx formation of misfoled protein_Yos9p_Hrd1p_Hrd3p, no gene assigned.
- H2O [cytoplasm] + GTP [cytoplasm] + KLMA 10655 mature[Golgi] [Golgi] -> H+ [cytoplasm] + phosphate [cytoplasm] + GDP [cytoplasm] + KLMA_10655_folding [cell envelope]. KLMA 10655 mature LDSV Arf1p Sec3p Sec5p Sec6p Sec8p Sec10p Sec15p Exo70p Exo84p Sec4p Chc1p Clc1p, no gene assigned.
- KLMA_10655_folding [cell envelope] -> r 1220 2 complex [cytoplasm]. r_1220_2_complex_formation, no gene assigned.
- KLMA_10655_folding [cell envelope] -> r 1221 1 complex [cytoplasm]. r_1221_1_complex_formation, no gene assigned.
- KLMA_10655_folding [cell envelope] -> r 1224 1 complex [cytoplasm]. r_1224_1_complex_formation, no gene assigned.
- KLMA_10655_folding [cell envelope] -> r 1226 1 complex [cytoplasm]. r_1226_1_complex_formation, no gene assigned.
- KLMA_10655_folding [cell envelope] -> r 1233 1 complex [cytoplasm]. r_1233_1_complex_formation, no gene assigned.
- KLMA_10655_folding [cell envelope] -> r 1235 1 complex [cytoplasm]. r_1235_1_complex_formation, no gene assigned.
- KLMA_10655_folding [cell envelope] -> r 1237 1 complex [cytoplasm]. r_1237_1_complex_formation, no gene assigned.
- KLMA_10655_folding [cell envelope] -> r 1238 2 complex [cytoplasm]. r_1238_2_complex_formation, no gene assigned.
- KLMA_10655_folding [cell envelope] -> r 1239 1 complex [cytoplasm]. r_1239_1_complex_formation, no gene assigned.
- KLMA_10655_folding [cell envelope] -> r 1243 2 complex [cytoplasm]. r_1243_2_complex_formation, no gene assigned.
- KLMA_10655_folding [cell envelope] -> r 1244 2 complex [cytoplasm]. r_1244_2_complex_formation, no gene assigned.
- KLMA_10655_folding [cell envelope] -> r 1245 1 complex [cytoplasm]. r_1245_1_complex_formation, no gene assigned.
- KLMA_10655_folding [cell envelope] -> r 1246 2 complex [cytoplasm]. r_1246_2_complex_formation, no gene assigned.
- KLMA_10655_folding [cell envelope] -> r 1247 1 complex [cytoplasm]. r_1247_1_complex_formation, no gene assigned.
- KLMA_10655_folding [cell envelope] -> r 1248 2 complex [cytoplasm]. r_1248_2_complex_formation, no gene assigned.
- KLMA_10655_folding [cell envelope] -> r 1249 1 complex [cytoplasm]. r_1249_1_complex_formation, no gene assigned.
- KLMA_10655_folding [cell envelope] -> r 1250 2 complex [cytoplasm]. r_1250_2_complex_formation, no gene assigned.
- KLMA_10655_folding [cell envelope] -> r 1251 1 complex [cytoplasm]. r_1251_1_complex_formation, no gene assigned.
- KLMA_10655_folding [cell envelope] -> r 1252 2 complex [cytoplasm]. r_1252_2_complex_formation, no gene assigned.
- KLMA_10655_folding [cell envelope] -> r 1253 1 complex [cytoplasm]. r_1253_1_complex_formation, no gene assigned.
- KLMA_10655_folding [cell envelope] -> r 1254 2 complex [cytoplasm]. r_1254_2_complex_formation, no gene assigned.
- KLMA_10655_folding [cell envelope] -> r 1255 1 complex [cytoplasm]. r_1255_1_complex_formation, no gene assigned.
- KLMA_10655_folding [cell envelope] -> r 1256 3 complex [cytoplasm]. r_1256_3_complex_formation, no gene assigned.
- KLMA_10655_folding [cell envelope] -> r 1257 1 complex [cytoplasm]. r_1257_1_complex_formation, no gene assigned.
- KLMA_10655_folding [cell envelope] -> r 1258 2 complex [cytoplasm]. r_1258_2_complex_formation, no gene assigned.
- KLMA_10655_folding [cell envelope] -> r 1259 1 complex [cytoplasm]. r_1259_1_complex_formation, no gene assigned.
- KLMA_10655_folding [cell envelope] -> r 1260 2 complex [cytoplasm]. r_1260_2_complex_formation, no gene assigned.
- KLMA_10655_folding [cell envelope] -> r 1261 1 complex [cytoplasm]. r_1261_1_complex_formation, no gene assigned.
- KLMA_10655_folding [cell envelope] -> r 1262 2 complex [cytoplasm]. r_1262_2_complex_formation, no gene assigned.
- KLMA_10655_folding [cell envelope] -> r 1263 1 complex [cytoplasm]. r_1263_1_complex_formation, no gene assigned.
- KLMA_10655_folding [cell envelope] -> r 1264 2 complex [cytoplasm]. r_1264_2_complex_formation, no gene assigned.
- KLMA_10655_folding [cell envelope] -> r 1265 1 complex [cytoplasm]. r_1265_1_complex_formation, no gene assigned.
- KLMA_10655_folding [cell envelope] -> r 1266 2 complex [cytoplasm]. r_1266_2_complex_formation, no gene assigned.
- KLMA_10655_folding [cell envelope] -> r 1267 1 complex [cytoplasm]. r_1267_1_complex_formation, no gene assigned.
- KLMA_10655_folding [cell envelope] -> r 1268 2 complex [cytoplasm]. r_1268_2_complex_formation, no gene assigned.
- KLMA_10655_folding [cell envelope] -> r 1269 1 complex [cytoplasm]. r_1269_1_complex_formation, no gene assigned.
- KLMA_10655_folding [cell envelope] -> r 1270 2 complex [cytoplasm]. r_1270_2_complex_formation, no gene assigned.
- KLMA_10655_folding [cell envelope] -> r 1271 1 complex [cytoplasm]. r_1271_1_complex_formation, no gene assigned.
- KLMA_10655_folding [cell envelope] -> r 1272 2 complex [cytoplasm]. r_1272_2_complex_formation, no gene assigned.
- KLMA_10655_folding [cell envelope] -> r 1273 1 complex [cytoplasm]. r_1273_1_complex_formation, no gene assigned.
- KLMA_10655_folding [cell envelope] -> r 1274 2 complex [cytoplasm]. r_1274_2_complex_formation, no gene assigned.
- KLMA_10655_folding [cell envelope] -> r 1275 1 complex [cytoplasm]. r_1275_1_complex_formation, no gene assigned.
- KLMA_10655_folding [cell envelope] -> r 1282 2 complex [cytoplasm]. r_1282_2_complex_formation, no gene assigned.
- KLMA_10655_folding [cell envelope] -> r 1283 1 complex [cytoplasm]. r_1283_1_complex_formation, no gene assigned.
- KLMA_10655_folding [cell envelope] -> r 1284 2 complex [cytoplasm]. r_1284_2_complex_formation, no gene assigned.
- KLMA_10655_folding [cell envelope] -> r 1285 1 complex [cytoplasm]. r_1285_1_complex_formation, no gene assigned.
- KLMA_10655_folding [cell envelope] -> r 1293 1 complex [cytoplasm]. r_1293_1_complex_formation, no gene assigned.
- KLMA_10655_folding [cell envelope] -> r 1294 2 complex [cytoplasm]. r_1294_2_complex_formation, no gene assigned.
- KLMA_10655_folding [cell envelope] -> r 1295 1 complex [cytoplasm]. r_1295_1_complex_formation, no gene assigned.
- KLMA_10655_folding [cell envelope] -> r 1297 2 complex [cytoplasm]. r_1297_2_complex_formation, no gene assigned.
- H2O [cytoplasm] + KLMA 10656 translocate 3 [cytoplasm] -> KLMA_10656 [endoplasmic reticulum] + KLMA_10656_sp [endoplasmic reticulum]. KLMA_10656 Signal peptidase, no gene assigned.
- KLMA_10656_sp [endoplasmic reticulum] -> KLMA 10656 sp [cytoplasm]. KLMA_10656_export sp to cytosol, no gene assigned.
- 8 Ubiquitin for Transfer [cytoplasm] + KLMA_10656_M9_misf_G5 [endoplasmic reticulum] -> 8 Ubiquitin [cytoplasm] + KLMA 10656 M9 misf G6 [cytoplasm]. KLMA_10656_M9_Survaliancecplx formation of misfoled protein_Yos9p_Hrd1p_Hrd3p, no gene assigned.
- KLMA 10656 M9 misf G6 [cytoplasm] -> 18 N-acetyl-alpha-D-glucosamine 1-phosphate [cytoplasm] + 63 D-mannose [endoplasmic reticulum] + KLMA 10656 misfolding [cytoplasm]. KLMA 10656 M9 ERAD sec Dsk2p Rad23p Png1p Uba1p complex, no gene assigned.
- H2O [cytoplasm] + GTP [cytoplasm] + KLMA 10656 M8 GNG G4 mature[Golgi] [Golgi] -> H+ [cytoplasm] + phosphate [cytoplasm] + GDP [cytoplasm] + KLMA_10656_folding [cell envelope]. KLMA 10656 M8 GNG G4 mature LDSV Arf1p Sec3p Sec5p Sec6p Sec8p Sec10p Sec15p Exo70p Exo84p Sec4p Chc1p Clc1p, no gene assigned.
- KLMA_10656_folding [cell envelope] -> r 0121 3 complex [cytoplasm]. r_0121_3_complex_formation, no gene assigned.
- H2O [cytoplasm] + KLMA 10658 translocate 3 [cytoplasm] -> KLMA_10658 [endoplasmic reticulum] + KLMA_10658_sp [endoplasmic reticulum]. KLMA_10658 Signal peptidase, no gene assigned.
- 2 dolichyl D-mannosyl phosphate [endoplasmic reticulum] + KLMA_10658 [endoplasmic reticulum] -> 2 dolichyl phosphate[endoplasmic reticulum] + KLMA_10658_OG_M1 [endoplasmic reticulum]. KLMA_10658_OG_EROG_Pmt2p_Pmt5p_Pmt1p_Pmt6p_Pmt4p_Pmt3p_complex ER O-glycosylation, no gene assigned.
- KLMA_10658_sp [endoplasmic reticulum] -> KLMA 10658 sp [cytoplasm]. KLMA_10658_export sp to cytosol, no gene assigned.
- 8 Ubiquitin for Transfer [cytoplasm] + KLMA_10658_OG_M1_M9_misf_G5 [endoplasmic reticulum] -> 8 Ubiquitin [cytoplasm] + KLMA 10658 OG M1 M9 misf G6 [cytoplasm]. KLMA_10658_OG_M1_M9_Survaliancecplx formation of misfoled protein_Yos9p_Hrd1p_Hrd3p, no gene assigned.
- KLMA 10658 OG M1 M9 misf G6 [cytoplasm] -> 2 N-acetyl-alpha-D-glucosamine 1-phosphate [cytoplasm] + 9 D-mannose [endoplasmic reticulum] + KLMA 10658 misfolding [cytoplasm]. KLMA 10658 OG M1 M9 ERAD sec Dsk2p Rad23p Png1p Uba1p complex, no gene assigned.
- H2O [cytoplasm] + GTP [cytoplasm] + KLMA 10658 OG M1 M8 GNG G4 GOG G2 mature[Golgi] [Golgi] -> H+ [cytoplasm] + phosphate [cytoplasm] + GDP [cytoplasm] + KLMA_10658_folding [cell envelope]. KLMA 10658 OG M1 M8 GNG G4 GOG G2 mature LDSV Arf1p Sec3p Sec5p Sec6p Sec8p Sec10p Sec15p Exo70p Exo84p Sec4p Chc1p Clc1p, no gene assigned.
- KLMA_10658_folding [cell envelope] -> r 0121 2 complex [cytoplasm]. r_0121_2_complex_formation, no gene assigned.
- 34 ATP [cytoplasm] + 34 H2O [cytoplasm] + KLMA 10678 translocate 3 [cytoplasm] -> 34 H+ [cytoplasm] + 34 ADP [cytoplasm] + 34 phosphate [cytoplasm] + KLMA_10678 [endoplasmic reticulum]. KLMA_10678_Post_translation_PSTA_sec_BIP_NEFS_complex, no gene assigned.
- 8 Ubiquitin for Transfer [cytoplasm] + KLMA_10678_misf_G5 [endoplasmic reticulum] -> 8 Ubiquitin [cytoplasm] + KLMA 10678 misf G6 [cytoplasm]. KLMA_10678_Survaliancecplx formation of misfoled protein_Yos9p_Hrd1p_Hrd3p, no gene assigned.
- H2O [cytoplasm] + GTP [cytoplasm] + KLMA 10678 mature[Golgi] [Golgi] -> H+ [cytoplasm] + phosphate [cytoplasm] + GDP [cytoplasm] + KLMA_10678_folding [cell envelope]. KLMA 10678 mature LDSV Arf1p Sec3p Sec5p Sec6p Sec8p Sec10p Sec15p Exo70p Exo84p Sec4p Chc1p Clc1p, no gene assigned.
- KLMA_10678_folding [cell envelope] -> r 1243 1 complex [cytoplasm]. r_1243_1_complex_formation, no gene assigned.
- KLMA_10678_folding [cell envelope] -> r 1256 2 complex [cytoplasm]. r_1256_2_complex_formation, no gene assigned.
- KLMA_10678_folding [cell envelope] -> r 1297 1 complex [cytoplasm]. r_1297_1_complex_formation, no gene assigned.
- H2O [cytoplasm] + KLMA 10684 translocate 3 [cytoplasm] -> KLMA_10684 [endoplasmic reticulum] + KLMA_10684_sp [endoplasmic reticulum]. KLMA_10684 Signal peptidase, no gene assigned.
- KLMA_10684_sp [endoplasmic reticulum] -> KLMA 10684 sp [cytoplasm]. KLMA_10684_export sp to cytosol, no gene assigned.
- 8 Ubiquitin for Transfer [cytoplasm] + KLMA_10684_M9_misf_G5 [endoplasmic reticulum] -> 8 Ubiquitin [cytoplasm] + KLMA 10684 M9 misf G6 [cytoplasm]. KLMA_10684_M9_Survaliancecplx formation of misfoled protein_Yos9p_Hrd1p_Hrd3p, no gene assigned.
- KLMA 10684 M9 misf G6 [cytoplasm] -> 6 N-acetyl-alpha-D-glucosamine 1-phosphate [cytoplasm] + 21 D-mannose [endoplasmic reticulum] + KLMA 10684 misfolding [cytoplasm]. KLMA 10684 M9 ERAD sec Dsk2p Rad23p Png1p Uba1p complex, no gene assigned.
- H2O [cytoplasm] + GTP [cytoplasm] + KLMA 10684 M8 GNG G4 mature[Golgi] [Golgi] -> H+ [cytoplasm] + phosphate [cytoplasm] + GDP [cytoplasm] + KLMA_10684_folding [cell envelope]. KLMA 10684 M8 GNG G4 mature LDSV Arf1p Sec3p Sec5p Sec6p Sec8p Sec10p Sec15p Exo70p Exo84p Sec4p Chc1p Clc1p, no gene assigned.
- KLMA_10684_folding [cell envelope] -> r 1333 2 complex [cytoplasm]. r_1333_2_complex_formation, no gene assigned.
- KLMA_10684_folding [cell envelope] -> r 1399 2 complex [cytoplasm]. r_1399_2_complex_formation, no gene assigned.
- KLMA 10689 translocate 2 [cytoplasm] -> KLMA_10689 [endoplasmic reticulum]. KLMA_10689_Post_translation_PSTB_sec_Get1_Get2_complex, no gene assigned.
- 8 Ubiquitin for Transfer [cytoplasm] + KLMA_10689_GPI_G6_M9_misf_G5 [endoplasmic reticulum] -> 8 Ubiquitin [cytoplasm] + KLMA 10689 GPI G6 M9 misf G6 [cytoplasm]. KLMA_10689_GPI_G6_M9_Survaliancecplx formation of misfoled protein_Yos9p_Hrd1p_Hrd3p, no gene assigned.
- KLMA 10689 GPI G6 M9 misf G6 [cytoplasm] -> 2 N-acetyl-alpha-D-glucosamine 1-phosphate [cytoplasm] + 7 D-mannose [endoplasmic reticulum] + KLMA 10689 misfolding [cytoplasm]. KLMA 10689 GPI G6 M9 ERAD sec Dsk2p Rad23p Png1p Uba1p complex, no gene assigned.
- H2O [cytoplasm] + GTP [cytoplasm] + KLMA 10689 GPI G6 M8 GNG G4 mature[Golgi] [Golgi] -> H+ [cytoplasm] + phosphate [cytoplasm] + GDP [cytoplasm] + KLMA_10689_folding [cell envelope]. KLMA 10689 GPI G6 M8 GNG G4 mature LDSV Arf1p Sec3p Sec5p Sec6p Sec8p Sec10p Sec15p Exo70p Exo84p Sec4p Chc1p Clc1p, no gene assigned.
- KLMA_10689_folding [cell envelope] -> r 1567 2 complex [cytoplasm]. r_1567_2_complex_formation, no gene assigned.
- KLMA_10689_folding [cell envelope] -> r 1627 2 complex [cytoplasm]. r_1627_2_complex_formation, no gene assigned.
- KLMA_10689_folding [cell envelope] -> r 1645 2 complex [cytoplasm]. r_1645_2_complex_formation, no gene assigned.
- KLMA_10689_folding [cell envelope] -> r 1652 2 complex [cytoplasm]. r_1652_2_complex_formation, no gene assigned.
- KLMA_10689_folding [cell envelope] -> r 1656 2 complex [cytoplasm]. r_1656_2_complex_formation, no gene assigned.
- KLMA_10689_folding [cell envelope] -> r 1680 2 complex [cytoplasm]. r_1680_2_complex_formation, no gene assigned.
- KLMA 10692 peptide [cytoplasm] -> KLMA 10692 peptide [mitochondrion]. Importing KLMA_10692 into m, no gene assigned.
- KLMA 10692 subunit [mitochondrion] -> KLMA 10692 subunit [cytoplasm]. export KLMA_10692 subunit from m, no gene assigned.
- KLMA 10695 peptide [cytoplasm] -> KLMA 10695 peptide [mitochondrion]. Importing KLMA_10695 into m, no gene assigned.
- KLMA 10695 subunit [mitochondrion] -> KLMA 10695 subunit [cytoplasm]. export KLMA_10695 subunit from m, no gene assigned.
- H2O [cytoplasm] + KLMA 10707 translocate 3 [cytoplasm] -> KLMA_10707 [endoplasmic reticulum] + KLMA_10707_sp [endoplasmic reticulum]. KLMA_10707 Signal peptidase, no gene assigned.
- dolichyl D-mannosyl phosphate [endoplasmic reticulum] + KLMA_10707 [endoplasmic reticulum] -> dolichyl phosphate[endoplasmic reticulum] + KLMA_10707_OG_M1 [endoplasmic reticulum]. KLMA_10707_OG_EROG_Pmt2p_Pmt5p_Pmt1p_Pmt6p_Pmt4p_Pmt3p_complex ER O-glycosylation, no gene assigned.
- KLMA_10707_sp [endoplasmic reticulum] -> KLMA 10707 sp [cytoplasm]. KLMA_10707_export sp to cytosol, no gene assigned.

Subsystem: Transport